One subsystem of The Consensus Genome-Scale Metabolic Model of Yeast (hongzhonglu/digital_cell_course), a genome-scale metabolic model of Saccharomyces cerevisiae S288C: 18 reactions and 18 genes.

reaction | equation | compartment | EC | gene rule | PMID
NAD diphosphatase | H2O + NAD => AMP + 2 H+ + NMN | peroxisome | 3.6.1.22 | NPY1 [YGL067W] | -
NAD kinase | ATP + NAD => ADP + H+ + NADP(+) | cytoplasm | 2.7.1.23, 2.7.1.86 | YEF1 [YEL041W] or UTR1 [YJR049C] | 15978040
NAD kinase | ATP + NAD => ADP + H+ + NADP(+) | mitochondrion | 2.7.1.23, 2.7.1.86 | YEF1 [YEL041W] or UTR1 [YJR049C] or POS5 [YPL188W] | 15978040
NAD nucleosidase nuclear | H2O + NAD => ADP-ribose + H+ + nicotinamide | nucleus | 3.5.1.- | SIR2 [YDL042C] or HST4 [YDR191W] or HST1 [YOL068C] or HST3 [YOR025W] or HST2 [YPL015C] | 17482543
NAD synthase | ATP + deamido-NAD(+) + H2O + L-glutamine <=> AMP + diphosphate + H+ + L-glutamate + NAD | nucleus | 6.3.5.1 | QNS1 [YHR074W] | 12771147
NADH kinase | ATP + NADH => ADP + H+ + NADPH | cytoplasm | 2.7.1.23, 2.7.1.86 | YEF1 [YEL041W] or UTR1 [YJR049C] | 15978040
NADH kinase mitochondrial | ATP + NADH => ADP + H+ + NADPH | mitochondrion | 2.7.1.23, 2.7.1.86 | YEF1 [YEL041W] or UTR1 [YJR049C] or POS5 [YPL188W] | 15978040
NAPRtase | ATP + H+ + nicotinate + PRPP => ADP + diphosphate + nicotinic acid D-ribonucleotide + phosphate | mitochondrion | 6.3.4.21 | NPT1 [YOR209C] | -
nicotinamidase | H2O + nicotinamide => ammonium + nicotinate | cytoplasm | 3.5.1.19 | PNC1 [YGL037C] | -
NAPRtase | ATP + H+ + nicotinate + PRPP => ADP + diphosphate + nicotinic acid D-ribonucleotide + phosphate | cytoplasm | 6.3.4.21 | NPT1 [YOR209C] | -
nicotinate-nucleotide adenylyltransferase | ATP + H+ + nicotinic acid D-ribonucleotide => deamido-NAD(+) + diphosphate | cytoplasm | 2.7.7.1, 2.7.7.18 | NMA2 [YGR010W] or NMA1 [YLR328W] | 15078171
NAD synthase | ATP + deamido-NAD(+) + H2O + L-glutamine => AMP + diphosphate + H+ + L-glutamate + NAD | cytoplasm | 6.3.5.1 | QNS1 [YHR074W] | 12771147
nicotinamide N-methyltransferase | nicotinamide + S-adenosyl-L-methionine => 1-methylnicotinamide + S-adenosyl-L-homocysteine | cytoplasm | 2.1.1.- | NNT1 [YLR285W] | 12736687
nicotinamide-nucleotide adenylyltransferase | ATP + H+ + NMN => diphosphate + NAD | nucleus | 2.7.7.1, 2.7.7.18 | NMA2 [YGR010W] or NMA1 [YLR328W] | 15078171
nicotinate-nucleotide diphosphorylase (carboxylating) | 2 H+ + PRPP + quinolinate => CO2 + diphosphate + nicotinic acid D-ribonucleotide | cytoplasm | 2.4.2.19 | BNA6 [YFR047C] | -
ribosylnicotinamide kinase | ATP + nicotinamide riboside => ADP + H+ + NMN | cytoplasm | 2.7.1.173, 2.7.1.22 | NRK1 [YNL129W] | 15137942
nicotinamide-nucleotide adenylyltransferase | ATP + H+ + NMN => diphosphate + NAD | cytoplasm | 2.7.7.1, 2.7.7.18 | POF1 [YCL047C] or NMA1 [YLR328W] | 15078171
deamino-NAD diphosphatase | H2O + deamido-NAD(+) => AMP + 2 H+ + nicotinic acid D-ribonucleotide | peroxisome | 3.6.1.22 | NPY1 [YGL067W] | -

Genes: NPY1, YEF1, UTR1, POS5, SIR2, HST4, HST1, HST3, HST2, QNS1, NPT1, PNC1, NNT1, POF1, NMA1, NMA2, BNA6, NRK1

Subsystem: Nicotinate and nicotinamide metabolism